Biofilm formation - Vibrio cholerae - Vibrio parahaemolyticus BB22OP
KEGG pathway vpb05111
Organism: Vibrio parahaemolyticus BB22OP (Prokaryotes > Bacteria > other Gammaproteobacteria > Vibrio)
Genes are placed on KEGG's reference pathway by orthology. The organism may not use every step.
Class: Cellular Processes > Cellular community - prokaryotes

[Interactions and regulation (reference wiring, genes placed by orthology)]
* VPBB_2071 [flrA] induces expression of VPBB_2069 [flrC]/VPBB_A1405 [flrC] and VPBB_A1421 [fliA]/VPBB_2050 [fliA].
* VPBB_2489 [rpoN] inhibits VPBB_2377 [rpoS].
* VPBB_2377 [rpoS] represses expression of VPBB_1379 [luxO]/VPBB_1936 [luxO].
* VPBB_2377 [rpoS] induces expression of VPBB_2338 [hapR].
* VPBB_2338 [hapR] represses expression of VPBB_2619 [aphA] and VPBB_A1320 [vpsT].
* VPBB_2338 [hapR] induces expression of VPBB_A0695 [hap].
* VPBB_2619 [aphA] induces expression of VPBB_A1320 [vpsT].
* VPBB_A1320 [vpsT] induces expression of VPBB_0230 [wecB] group (VPBB_0230 [wecB], VPBB_0231 [wecC], VPBB_2684 [cysE], VPBB_A1276 [wcaJ], VPBB_A1277 [vpsM], VPBB_A1278 [vpsN], VPBB_A1279 [exoP], VPBB_A1286 [vpsQ]).
* VPBB_2390 [barA] activates VPBB_1787 [uvrY] by phosphorylation.
* VPBB_2370 [csrA] indirectly activates VPBB_1379 [luxO]/VPBB_1936 [luxO].
* The complex of VPBB_0778 [toxR] + VPBB_0777 [toxS] induces expression of VPBB_2292 [ompU].
* The complex of VPBB_A1121 [luxP] + VPBB_A1120 [luxQ] activates VPBB_1935 [luxU] by phosphorylation.
* VPBB_1935 [luxU] activates VPBB_1379 [luxO]/VPBB_1936 [luxO] by phosphorylation.
* VPBB_2359 [luxS] is linked to VPBB_A1120 [luxQ] via AI-2.
* VPBB_0757 [crr]/VPBB_1880 [ptsG]/VPBB_A1530 [ptsG] activates VPBB_2824 [cyaA].
* VPBB_2824 [cyaA] is linked to VPBB_1803 [crp]/VPBB_2647 [crp] via 3',5'-Cyclic AMP.
* VPBB_1803 [crp]/VPBB_2647 [crp] indirectly activates VPBB_A0655 [cqsA].
* VPBB_1803 [crp]/VPBB_2647 [crp] indirectly inhibits VPBB_2733 [fis] and VPBB_0491 [vpsR].
* VPBB_0491 [vpsR] induces expression of VPBB_2619 [aphA], VPBB_0230 [wecB] group, VPBB_0122 [gspC] group (VPBB_0122 [gspC], VPBB_0123 [gspD], VPBB_0124 [gspE], VPBB_0125 [gspF], VPBB_0126 [gspG], VPBB_0127 [gspH], VPBB_0128 [gspI], VPBB_0129 [gspJ], VPBB_0130 [gspK], VPBB_0131 [gspL], VPBB_0132 [gspM], VPBB_0133 [gspN]) and VPBB_A1320 [vpsT].
* VPBB_A0655 [cqsA] is linked to VPBB_A0654 [cqsS] via CAI-1.
* VPBB_A0654 [cqsS] activates VPBB_1935 [luxU] by phosphorylation.
* 3',5'-Cyclic diGMP activates VPBB_A1320 [vpsT] and VPBB_2521 [mshE].
* VPBB_2521 [mshE] activates VPBB_A0688 [mshA]/VPBB_2517 [mshA], VPBB_2515 [mshC] and VPBB_2514 [mshD].

[Genes]
* VPBB_2359: S-ribosylhomocysteine lyase [K07173; EC 4.4.1.21]
* VPBB_A1120: Autoinducer 2 sensor [K10909; EC 2.7.13.3, 3.1.3.-]
* VPBB_A1121: Autoinducer 2-binding periplasmic protein LuxP [K10910]
* VPBB_A0655: 8-amino-7-oxononanoate synthase [K10915; EC 2.3.-.-]
* VPBB_A0654: Sensor histidine kinase CqsS [K10916; EC 2.7.13.3, 3.1.3.-]
* VPBB_1935: Phosphorelay protein LuxU [K10911]
* VPBB_1379: Sigma-54 dependent transcriptional regulator SypG [K10912]
* VPBB_1936: Regulatory protein LuxO [K10912]
* VPBB_2667: RNA-binding protein Hfq [K03666]
* VPBB_2619: Transcriptional regulator, PadR family, AphA [K10917]
* VPBB_2003: Cyn operon transcriptional activator [K10918]
* VPBB_A1320: Transcriptional regulator CpsS [K20918]
* VPBB_0491: Capsule transcriptional regulator CpsR [K20919]
* VPBB_0230: UDP-N-acetylglucosamine 2-epimerase [K01791; EC 5.1.3.14]
* VPBB_0231: UDP-N-acetyl-D-mannosaminuronate dehydrogenase [K02472; EC 1.1.1.336]
* VPBB_2684: Serine acetyltransferase [K00640; EC 2.3.1.30]
* VPBB_A1276: Capsular polysaccharide synthesis enzyme CpsA sugar transferase [K03606; EC 2.7.8.31]
* VPBB_A1277: Capsular polysaccharide synthesis enzyme CpsB [K20920]
* VPBB_A1278: Capsular polysaccharide synthesis enzyme CpsC polysaccharide export [K20988]
* VPBB_A1279: Capsular polysaccharide synthesis enzyme CpsD exopolysaccharide synthesis [K16554; EC 2.7.10.3]
* VPBB_A1286: hypothetical protein CpsK [K20950]
* VPBB_0122: General secretion pathway protein C [K02452]
* VPBB_0123: General secretion pathway protein D [K02453]
* VPBB_0124: General secretion pathway protein E [K02454; EC 7.4.2.8]
* VPBB_0125: General secretion pathway protein F [K02455]
* VPBB_0126: General secretion pathway protein G [K02456]
* VPBB_0127: General secretion pathway protein H [K02457]
* VPBB_0128: General secretion pathway protein I [K02458]
* VPBB_0129: General secretion pathway protein J [K02459]
* VPBB_0130: General secretion pathway protein K [K02460]
* VPBB_0131: General secretion pathway protein L [K02461]
* VPBB_0132: General secretion pathway protein M [K02462]
* VPBB_0133: General secretion pathway protein N [K02463]
* VPBB_0778: Transcriptional activator ToxR [K10921]
* VPBB_0777: Transmembrane regulatory protein ToxS [K10922]
* VPBB_2292: Outer membrane protein OmpU [K08720]
* VPBB_A0641: Accessory colonization factor AcfA [K10936]
* VPBB_A1251: Accessory colonization factor AcfD precursor [K10939]
* VPBB_2338: Quorum-sensing regulator OpaR [K10913]
* VPBB_A0695: Vibriolysin extracellular zinc protease @ Pseudolysin extracellular zinc protease [K08604; EC 3.4.24.25]
* VPBB_2390: BarA sensory histidine kinase [K07678; EC 2.7.13.3]
* VPBB_1787: BarA-associated response regulator UvrY (GacA SirA) [K07689]
* VPBB_2370: Carbon storage regulator [K03563]
* VPBB_0757: PTS system, glucose-specific IIA component [K02777; EC 2.7.1.-]
* VPBB_1880: PTS system, glucose-specific IIB component [K02779; EC 2.7.1.199]
* VPBB_A1530: PTS system glucose-specific IIB component [K02779; EC 2.7.1.199]
* VPBB_2824: Adenylate cyclase [K05851; EC 4.6.1.1]
* VPBB_1803: transcriptional regulator, Crp/Fnr family [K10914]
* VPBB_2647: Cyclic AMP receptor protein [K10914]
* VPBB_2733: DNA-binding protein Fis [K03557]
* VPBB_1912: GGDEF family protein [K20955; EC 2.7.7.65]
* VPBB_A0061: GGDEF family protein [K20956; EC 2.7.7.65]
* VPBB_0910: GGDEF family member [K20957; EC 2.7.7.65]
* VPBB_1352: GGDEF family protein [K20959; EC 2.7.7.65]
* VPBB_A0816: GGDEF & EAL family protein [K20962; EC 3.1.4.52]
* VPBB_2809: putative signal transduction protein [K07181; EC 3.1.4.52]
* VPBB_2816: GGDEF & EAL family protein with FIST domain [K20964; EC 3.1.4.52]
* VPBB_2272: GGDEF & EAL family protein [K20965; EC 3.1.4.52]
* VPBB_A0992: GGDEF & EAL family member [K20966; EC 3.1.4.52]
* VPBB_2521: MSHA biogenesis protein MshE [K12276]
* VPBB_A0688: MSHA pilin protein MshA [K10924]
* VPBB_2517: MSHA pilin protein MshA [K10924]
* VPBB_2515: MSHA pilin protein MshC [K10926]
* VPBB_2514: MSHA pilin protein MshD [K10927]
* VPBB_2071: Polar flagellar regulatory protein FlaK [K10941]
* VPBB_2489: RNA polymerase sigma-54 factor RpoN [K03092]
* VPBB_2377: RNA polymerase sigma factor RpoS [K03087]
* VPBB_2069: Polar flagellar regulatory protein FlaM [K10943]
* VPBB_A1405: LafK sigma 54-dependent lateral flagellar regulatory protein [K10943]
* VPBB_A1421: FliA lateral flagellar RNA polymerase sigma factor [K02405]
* VPBB_2050: Polar flagellar RNA polymerase sigma factor FliA [K02405]
